A KEGG organism pathway
Organism: Pelodictyon luteolum (Prokaryotes > Bacteria > Chlorobiota > Pelodictyon) (part 6 of 6)
The steps and any description are KEGG's general ones. This genome's genes are matched to them by orthology.

## Further reactions
Undecaprenyl-diphospho-N-acetylmuramoyl-L-alanyl-D-glutamyl-meso-2,6-diaminopimeloyl-D-alanyl-D-alanine <=> Undecaprenyl-diphospho-N-acetylmuramoyl-(N-acetylglucosamine)-L-alanyl-D-glutamyl-meso-2,6-diaminopimeloyl-D-alanyl-D-alanine. Undecaprenyl-diphospho-N-acetylmuramoyl-L-alanyl-D-glutamyl-meso-2,6-diaminopimeloyl-D-alanyl-D-alanine + UDP-N-acetyl-alpha-D-glucosamine <=> Undecaprenyl-diphospho-N-acetylmuramoyl-(N-acetylglucosamine)-L-alanyl-D-glutamyl-meso-2,6-diaminopimeloyl-D-alanyl-D-alanine + UDP (R05032, EC 2.4.1.227). Catalysed by UDP-N-acetylglucosamine--N-acetylmuramyl-(pentapeptide) pyrophosphoryl-undecaprenol N-acetylglucosamine transferase: Plut_2110.
D-Glucuronolactone <=> D-Glucarate. D-Glucuronolactone + NAD+ + 2 H2O <=> D-Glucarate + NADH + H+ (R02957, EC 1.2.1.3). Catalysed by aldehyde dehydrogenase (NAD+): Plut_0300.
O-Succinyl-L-homoserine <=> 2-Oxobutanoate. O-Succinyl-L-homoserine + H2O <=> 2-Oxobutanoate + Succinate + Ammonia (R00999, EC 2.5.1.48). Catalysed by cystathionine gamma-synthase: Plut_1548, Plut_1563.
O-Succinyl-L-homoserine <=> L-Homocysteine. O-Succinyl-L-homoserine + Hydrogen sulfide <=> L-Homocysteine + Succinate (R01288, EC 2.5.1.48). Catalysed by cystathionine gamma-synthase: Plut_1548, Plut_1563.
Cobamide coenzyme <=> Adenosyl cobinamide phosphate. Cobamide coenzyme + H2O <=> Adenosyl cobinamide phosphate + alpha-Ribazole (R12857). Catalysed by adenosylcobalamin phosphodiesterase: Plut_1134.
Indole-3-acetaldehyde <=> Indole-3-acetate. Indole-3-acetaldehyde + NAD+ + H2O <=> Indole-3-acetate + NADH + H+ (R02678, EC 1.2.1.3). Catalysed by aldehyde dehydrogenase (NAD+): Plut_0300.
Nicotinate D-ribonucleotide <=> Nicotinate D-ribonucleoside. Nicotinate D-ribonucleotide + H2O <=> Nicotinate D-ribonucleoside + Orthophosphate (R03346, EC 3.1.3.5). Catalysed by 5'/3'-nucleotidase: Plut_0361.
Nicotinate D-ribonucleoside <=> Nicotinate. Nicotinate D-ribonucleoside + Orthophosphate <=> Nicotinate + alpha-D-Ribose 1-phosphate + H+ (R02295, EC 2.4.2.1). Catalysed by purine-nucleoside phosphorylase: Plut_0477.
NAD+ <=> NADP+. ATP + NAD+ <=> ADP + NADP+ (R00104, EC 2.7.1.23). Catalysed by NAD+ kinase: Plut_2050.
dGDP <=> dGMP. ATP + dGMP <=> ADP + dGDP (R02090, EC 2.7.4.8). Catalysed by guanylate kinase: Plut_1773.
dCDP <=> dCMP. ATP + dCMP <=> ADP + dCDP (R01665, EC 2.7.4.25). Catalysed by CMP/dCMP kinase: Plut_1733.
L-Alanine <=> Pyruvate. L-Alanine + NAD+ + H2O <=> Pyruvate + Ammonia + NADH + H+ (R00396, EC 1.4.1.1). Catalysed by alanine dehydrogenase: Plut_0627, Plut_0663.
L-Alanine <=> D-Alanine (R00401, EC 5.1.1.1). Catalysed by alanine racemase: Plut_0280.
Indole <=> L-Tryptophan. L-Serine + Indole <=> L-Tryptophan + H2O (R00674, EC 4.2.1.20). Catalysed by tryptophan synthase alpha chain: Plut_0545; tryptophan synthase beta chain: Plut_0535; tryptophan synthase beta chain: Plut_1929.
D-Glucono-1,5-lactone <=> beta-D-Glucose. beta-D-Glucose + NAD+ <=> D-Glucono-1,5-lactone + NADH + H+ (R01520, EC 1.1.1.47). Catalysed by glucose 1-dehydrogenase: Plut_0413.
D-Glucono-1,5-lactone <=> beta-D-Glucose. beta-D-Glucose + NADP+ <=> D-Glucono-1,5-lactone + NADPH + H+ (R01521, EC 1.1.1.47). Catalysed by glucose 1-dehydrogenase: Plut_0413.
O-Phospho-L-serine <=> L-Cysteine. O-Phospho-L-serine + Hydrogen sulfide <=> L-Cysteine + Orthophosphate (R07274, EC 2.5.1.47). Catalysed by cysteine synthase: Plut_0234, Plut_1551.
dTTP <=> dTMP. dTTP + H2O <=> dTMP + Diphosphate (R11323, EC 3.6.1.-). Catalysed by nucleoside triphosphate pyrophosphatase: Plut_1179.
Thymidine <=> dTMP. dTMP + H2O <=> Thymidine + Orthophosphate (R01569, EC 3.1.3.5). Catalysed by 5'/3'-nucleotidase: Plut_0361.
7,8-Diaminononanoate <=> 8-Amino-7-(carboxyamino)nonanoate. 7,8-Diaminononanoate + CO2 <=> 8-Amino-7-(carboxyamino)nonanoate (R12933, EC 6.3.3.3). Catalysed by dethiobiotin synthetase: Plut_2066.
Biotin <=> Biotinyl-5'-AMP. ATP + Biotin <=> Diphosphate + Biotinyl-5'-AMP (R01074, EC 6.3.4.15). Catalysed by BirA family transcriptional regulator, biotin operon repressor / biotin---[acetyl-CoA-carboxylase] ligase: Plut_2071.
Biotinyl-5'-AMP <=> Holo-[carboxylase]. Biotinyl-5'-AMP + Apo-[carboxylase] <=> AMP + Holo-[carboxylase] (R05145, EC 6.3.4.15). Catalysed by BirA family transcriptional regulator, biotin operon repressor / biotin---[acetyl-CoA-carboxylase] ligase: Plut_2071.
alpha-Maltose 1-phosphate <=> Amylose. alpha-Maltose 1-phosphate + Amylose(n) <=> Orthophosphate + Amylose(n+2) (R09994, EC 2.4.99.16). Catalysed by starch synthase (maltosyl-transferring): Plut_2030.
Starch <=> Dextrin. Starch <=> Dextrin + Maltose (R02112, EC 3.2.1.1). Catalysed by maltose alpha-D-glucosyltransferase / alpha-amylase: Plut_2029.
Maltodextrin <=> Maltose. Maltodextrin + H2O <=> Maltose (R11262, EC 3.2.1.1). Catalysed by maltose alpha-D-glucosyltransferase / alpha-amylase: Plut_2029.
Maltose <=> alpha,alpha-Trehalose (R01557, EC 5.4.99.16). Catalysed by maltose alpha-D-glucosyltransferase / alpha-amylase: Plut_2029.
4a-Hydroxytetrahydrobiopterin <=> Dihydrobiopterin. 4a-Hydroxytetrahydrobiopterin <=> Dihydrobiopterin + H2O (R04734, EC 4.2.1.96). Catalysed by 4a-hydroxytetrahydrobiopterin dehydratase: Plut_0106.
3,4-Dihydroanhydrorhodovibrin <=> 3',4'-Dihydrorhodovibrin. 3,4-Dihydroanhydrorhodovibrin + H2O <=> 3',4'-Dihydrorhodovibrin (R07528, EC 4.2.1.131). Catalysed by carotenoid 1,2-hydratase: Plut_1720.
3-Dehydrosphinganine <=> Oxidized ceramide. 3-Dehydrosphinganine + Acyl-CoA <=> Oxidized ceramide + CoA (R13552, EC 2.3.1.-). Catalysed by bacterial ceramide synthase: Plut_1167.
Reduced FMN <=> Dimethylbenzimidazole. Reduced FMN + Oxygen <=> Dimethylbenzimidazole + D-Erythrose 4-phosphate + H2O (R09083, EC 1.13.11.79). Catalysed by 5,6-dimethylbenzimidazole synthase: Plut_1141.
Molybdoenzyme molybdenum cofactor <=> Guanylyl molybdenum cofactor. Molybdoenzyme molybdenum cofactor + GTP <=> Guanylyl molybdenum cofactor + Diphosphate (R11581, EC 2.7.7.77). Catalysed by molybdenum cofactor guanylyltransferase: Plut_0143.
5-Oxoproline <=> L-Glutamate. ATP + 5-Oxoproline + 2 H2O <=> ADP + Orthophosphate + L-Glutamate (R00251, EC 3.5.2.9). Catalysed by 5-oxoprolinase (ATP-hydrolysing): Plut_0999.
Propanoate <=> Propanoyl-CoA. ATP + Propanoate + CoA <=> AMP + Diphosphate + Propanoyl-CoA (R00925, EC 6.2.1.1, 6.2.1.17). Catalysed by acetyl-CoA synthetase: Plut_1637; propionyl-CoA synthetase: Plut_1288.
Propanoate <=> Propanoyl phosphate. ATP + Propanoate <=> ADP + Propanoyl phosphate (R01353, EC 2.7.2.1). Catalysed by acetate kinase: Plut_1523.
D-Tagatose 6-phosphate <=> D-Tagatose 1,6-bisphosphate. D-Tagatose 6-phosphate + ATP <=> D-Tagatose 1,6-bisphosphate + ADP (R03236, EC 2.7.1.11). Catalysed by 6-phosphofructokinase 1: Plut_1600, Plut_2022.
D-Tagatose 6-phosphate <=> D-Tagatose 1,6-bisphosphate. CTP + D-Tagatose 6-phosphate <=> CDP + D-Tagatose 1,6-bisphosphate (R03237, EC 2.7.1.11). Catalysed by 6-phosphofructokinase 1: Plut_1600, Plut_2022.
D-Tagatose 6-phosphate <=> D-Tagatose 1,6-bisphosphate. UTP + D-Tagatose 6-phosphate <=> UDP + D-Tagatose 1,6-bisphosphate (R03238, EC 2.7.1.11). Catalysed by 6-phosphofructokinase 1: Plut_1600, Plut_2022.
D-Tagatose 6-phosphate <=> D-Tagatose 1,6-bisphosphate. ITP + D-Tagatose 6-phosphate <=> IDP + D-Tagatose 1,6-bisphosphate (R03239, EC 2.7.1.11). Catalysed by 6-phosphofructokinase 1: Plut_1600, Plut_2022.
myo-Inositol 4-phosphate <=> myo-Inositol. myo-Inositol 4-phosphate + H2O <=> myo-Inositol + Orthophosphate (R01186, EC 3.1.3.25). Catalysed by myo-inositol-1(or 4)-monophosphatase: Plut_1639.
Agmatine <=> N-Carbamoylputrescine. Agmatine + H2O <=> N-Carbamoylputrescine + Ammonia (R01416, EC 3.5.3.12). Catalysed by agmatine deiminase: Plut_1512.
N-Carbamoylputrescine <=> Putrescine. N-Carbamoylputrescine + H2O <=> Putrescine + CO2 + Ammonia (R01152, EC 3.5.1.53). Catalysed by N-carbamoylputrescine amidase: Plut_1514.
4-Aminobutyraldehyde <=> 4-Aminobutanoate. 4-Aminobutyraldehyde + NADP+ + H2O <=> 4-Aminobutanoate + NADPH + H+ (R01986, EC 1.2.1.3). Catalysed by aldehyde dehydrogenase (NAD+): Plut_0300.
4-Aminobutyraldehyde <=> 4-Aminobutanoate. 4-Aminobutyraldehyde + NAD+ + H2O <=> 4-Aminobutanoate + NADH + H+ (R02549, EC 1.2.1.3). Catalysed by aldehyde dehydrogenase (NAD+): Plut_0300.
3'-Phosphoadenylyl sulfate <=> Adenylyl sulfate. 3'-Phosphoadenylyl sulfate + H2O <=> Adenylyl sulfate + Orthophosphate (R00508, EC 3.1.3.7). Catalysed by bifunctional oligoribonuclease and PAP phosphatase NrnA: Plut_0953.
sn-Glycerol 3-phosphate <=> Glycerone phosphate. sn-Glycerol 3-phosphate + NAD+ <=> Glycerone phosphate + NADH + H+ (R00842, EC 1.1.1.94). Catalysed by glycerol-3-phosphate dehydrogenase (NAD(P)+): Plut_2057.
sn-Glycerol 3-phosphate <=> Glycerone phosphate. sn-Glycerol 3-phosphate + NADP+ <=> Glycerone phosphate + NADPH + H+ (R00844, EC 1.1.1.94). Catalysed by glycerol-3-phosphate dehydrogenase (NAD(P)+): Plut_2057.
sn-Glycerol 3-phosphate <=> Glycerol. ATP + Glycerol <=> ADP + sn-Glycerol 3-phosphate (R00847, EC 2.7.1.30). Catalysed by glycerol kinase: Plut_1940.
sn-Glycerol 3-phosphate <=> 1-Acyl-sn-glycerol 3-phosphate. Acyl phosphate + sn-Glycerol 3-phosphate <=> 1-Acyl-sn-glycerol 3-phosphate + Orthophosphate (R12241, EC 2.3.1.275). Catalysed by acyl phosphate:glycerol-3-phosphate acyltransferase: Plut_2058.
CDP-diacylglycerol <=> Phosphatidylglycerophosphate. CDP-diacylglycerol + sn-Glycerol 3-phosphate <=> CMP + Phosphatidylglycerophosphate (R01801, EC 2.7.8.5). Catalysed by CDP-diacylglycerol---glycerol-3-phosphate 3-phosphatidyltransferase: Plut_0448, Plut_1641.
Phosphatidylglycerophosphate <=> Phosphatidylglycerol. Phosphatidylglycerophosphate + H2O <=> Phosphatidylglycerol + Orthophosphate (R02029, EC 3.1.3.27). Catalysed by phosphatidylglycerophosphatase A: Plut_0449.
D-Glucose 6-phosphate <=> D-Glucose. ATP + D-Glucose <=> ADP + D-Glucose 6-phosphate (R00299, EC 2.7.1.2). Catalysed by glucokinase: Plut_0225.
D-Glucose 6-phosphate <=> D-Fructose 6-phosphate (R00771, EC 5.3.1.9). Catalysed by glucose-6-phosphate isomerase: Plut_1161.
Cys-Gly <=> Glycine + L-Cysteine. Cys-Gly + H2O <=> L-Cysteine + Glycine (R00899, EC 3.4.11.1, 3.4.13.-). Catalysed by leucyl aminopeptidase: Plut_0954; dipeptidase D: Plut_0525.
R-S-Cysteinylglycine <=> S-Substituted L-cysteine. R-S-Cysteinylglycine + H2O <=> S-Substituted L-cysteine + Glycine (R04951, EC 3.4.11.1, 3.4.13.-). Catalysed by leucyl aminopeptidase: Plut_0954; dipeptidase D: Plut_0525.
Nitroalkane <=> Nitrite. Ethylnitronate + Oxygen + Reduced FMN <=> Acetaldehyde + Nitrite + FMN + H2O (R00025, EC 1.13.12.16). Catalysed by nitronate monooxygenase: Plut_0500.
Trithionate <=> HSO3-. Trithionate + HO- + NAD+ + 2 H2O <=> 3 HSO3- + NADH + H+ (R00295, EC 1.8.1.22). Catalysed by dissimilatory sulfite reductase alpha subunit: Plut_0036; dissimilatory sulfite reductase beta subunit: Plut_0037; dissimilatory sulfite reductase flavoprotein subunit: Plut_0038.
L-Asparagine <=> L-Aspartate. ATP + L-Aspartate + L-Glutamine + H2O <=> AMP + Diphosphate + L-Asparagine + L-Glutamate (R00578, EC 6.3.5.4). Catalysed by asparagine synthase (glutamine-hydrolysing): Plut_1852.
ITP <=> IMP. ITP + H2O <=> IMP + Diphosphate (R00720, EC 3.6.1.66). Catalysed by XTP/dITP diphosphohydrolase: Plut_0445.
ITP <=> IDP. ATP + IDP <=> ADP + ITP (R00722, EC 2.7.4.6). Catalysed by nucleoside-diphosphate kinase: Plut_0229.
Dolichyl phosphate D-mannose <=> GDP-mannose + Dolichyl phosphate. GDP-mannose + Dolichyl phosphate <=> GDP + Dolichyl phosphate D-mannose (R01009, EC 2.4.1.83). Catalysed by dolichol-phosphate mannosyltransferase: Plut_1974.
O-Acetyl-L-homoserine <=> L-Homocysteine. O-Acetyl-L-homoserine + Hydrogen sulfide <=> L-Homocysteine + Acetate (R01287, EC 2.5.1.49). Catalysed by O-acetylhomoserine (thiol)-lyase: Plut_0592, Plut_1549.
Acyl-[acyl-carrier protein] <=> trans-2,3-Dehydroacyl-[acyl-carrier protein]. Acyl-[acyl-carrier protein] + NADP+ <=> trans-2,3-Dehydroacyl-[acyl-carrier protein] + NADPH + H+ (R01404, EC 1.3.1.10). Catalysed by enoyl-[acyl-carrier protein] reductase I: Plut_0458.
Cob(I)alamin <=> Cobamide coenzyme. ATP + Cob(I)alamin <=> Triphosphate + Cobamide coenzyme (R01492, EC 2.5.1.17). Catalysed by cob(I)alamin adenosyltransferase: Plut_1137.
Deoxycytidine <=> dCMP. dCMP + H2O <=> Deoxycytidine + Orthophosphate (R01664, EC 3.1.3.5). Catalysed by 5'/3'-nucleotidase: Plut_0361.
O-Acetyl-L-homoserine <=> L-Homoserine. Acetyl-CoA + L-Homoserine <=> CoA + O-Acetyl-L-homoserine (R01776, EC 2.3.1.31). Catalysed by homoserine O-acetyltransferase/O-succinyltransferase: Plut_0593.
O-Acetyl-L-homoserine <=> L-Homocysteine. O-Acetyl-L-homoserine + Thiosulfate + Thioredoxin + H+ <=> L-Homocysteine + Sulfite + Thioredoxin disulfide + Acetate (R02026). Catalysed by cystathionine gamma-synthase: Plut_1548, Plut_1563; O-acetylhomoserine (thiol)-lyase: Plut_0592, Plut_1549.
Imidazole-4-acetaldehyde <=> Imidazole-4-acetate. Imidazole-4-acetaldehyde + NAD+ + H2O <=> Imidazole-4-acetate + NADH + H+ (R04065, EC 1.2.1.3). Catalysed by aldehyde dehydrogenase (NAD+): Plut_0300.
Nicotinamide-beta-riboside <=> Nicotinamide. Nicotinamide-beta-riboside + Orthophosphate <=> Nicotinamide + alpha-D-Ribose 1-phosphate (R02294, EC 2.4.2.1). Catalysed by purine-nucleoside phosphorylase: Plut_0477.
Nicotinamide-beta-riboside <=> Nicotinamide D-ribonucleotide. Nicotinamide D-ribonucleotide + H2O <=> Nicotinamide-beta-riboside + Orthophosphate (R02323, EC 3.1.3.5). Catalysed by 5'/3'-nucleotidase: Plut_0361.
Nicotinamide D-ribonucleotide <=> NAD+. ATP + Nicotinamide D-ribonucleotide <=> Diphosphate + NAD+ (R00137, EC 2.7.7.18). Catalysed by nicotinate-nucleotide adenylyltransferase: Plut_2093.
Deoxyuridine <=> dUMP. dUMP + H2O <=> Deoxyuridine + Orthophosphate (R02102, EC 3.1.3.5). Catalysed by 5'/3'-nucleotidase: Plut_0361.
Deoxyuridine <=> Uracil. Deoxyuridine + Orthophosphate <=> Uracil + 2-Deoxy-D-ribose 1-phosphate (R02484, EC 2.4.2.1). Catalysed by purine-nucleoside phosphorylase: Plut_0477.
beta-D-Fructose 6-phosphate <=> alpha-D-Glucose 6-phosphate. alpha-D-Glucose 6-phosphate <=> beta-D-Fructose 6-phosphate (R02740, EC 5.3.1.9). Catalysed by glucose-6-phosphate isomerase: Plut_1161.
3-Oxoacyl-[acyl-carrier protein] <=> (3R)-3-Hydroxyacyl-[acyl-carrier protein]. (3R)-3-Hydroxyacyl-[acyl-carrier protein] + NADP+ <=> 3-Oxoacyl-[acyl-carrier protein] + NADPH + H+ (R02767, EC 1.1.1.100). Catalysed by 3-oxoacyl-[acyl-carrier protein] reductase: Plut_0131.
(3R)-3-Hydroxyacyl-[acyl-carrier protein] <=> trans-2,3-Dehydroacyl-[acyl-carrier protein]. (3R)-3-Hydroxyacyl-[acyl-carrier protein] <=> trans-2,3-Dehydroacyl-[acyl-carrier protein] + H2O (R10208, EC 4.2.1.59). Catalysed by UDP-3-O-[3-hydroxymyristoyl] N-acetylglucosamine deacetylase / 3-hydroxyacyl-[acyl-carrier-protein] dehydratase: Plut_1640.
UDP-N-acetylmuramoyl-L-alanine <=> UDP-N-acetylmuramoyl-L-alanyl-D-glutamate. ATP + UDP-N-acetylmuramoyl-L-alanine + D-Glutamate <=> ADP + Orthophosphate + UDP-N-acetylmuramoyl-L-alanyl-D-glutamate (R02783, EC 6.3.2.9). Catalysed by UDP-N-acetylmuramoylalanine--D-glutamate ligase: Plut_2112.
UDP-N-acetylmuramoyl-L-alanyl-gamma-D-glutamyl-L-lysine <=> UDPMurNAc(oyl-L-Ala-D-gamma-Glu-L-Lys-D-Ala-D-Ala). ATP + UDP-N-acetylmuramoyl-L-alanyl-gamma-D-glutamyl-L-lysine + D-Alanyl-D-alanine <=> ADP + Orthophosphate + UDPMurNAc(oyl-L-Ala-D-gamma-Glu-L-Lys-D-Ala-D-Ala) (R04573, EC 6.3.2.10). Catalysed by UDP-N-acetylmuramoyl-tripeptide--D-alanyl-D-alanine ligase: Plut_2114.
UDPMurNAc(oyl-L-Ala-D-gamma-Glu-L-Lys-D-Ala-D-Ala) <=> MurAc(oyl-L-Ala-D-gamma-Glu-L-Lys-D-Ala-D-Ala)-diphospho-undecaprenol. UDPMurNAc(oyl-L-Ala-D-gamma-Glu-L-Lys-D-Ala-D-Ala) + di-trans,poly-cis-Undecaprenyl phosphate <=> UMP + MurAc(oyl-L-Ala-D-gamma-Glu-L-Lys-D-Ala-D-Ala)-diphospho-undecaprenol (R05629, EC 2.7.8.13). Catalysed by phospho-N-acetylmuramoyl-pentapeptide-transferase: Plut_2113.
MurAc(oyl-L-Ala-D-gamma-Glu-L-Lys-D-Ala-D-Ala)-diphospho-undecaprenol <=> Undecaprenyl-diphospho-N-acetylmuramoyl-(N-acetylglucosamine)-L-alanyl-gamma-D-glutamyl-L-lysyl-D-alanyl-D-alanine. MurAc(oyl-L-Ala-D-gamma-Glu-L-Lys-D-Ala-D-Ala)-diphospho-undecaprenol + UDP-N-acetyl-alpha-D-glucosamine <=> Undecaprenyl-diphospho-N-acetylmuramoyl-(N-acetylglucosamine)-L-alanyl-gamma-D-glutamyl-L-lysyl-D-alanyl-D-alanine + UDP (R05662, EC 2.4.1.227). Catalysed by UDP-N-acetylglucosamine--N-acetylmuramyl-(pentapeptide) pyrophosphoryl-undecaprenol N-acetylglucosamine transferase: Plut_2110.
XTP <=> Xanthosine 5'-phosphate. XTP + H2O <=> Xanthosine 5'-phosphate + Diphosphate (R02720, EC 3.6.1.66). Catalysed by XTP/dITP diphosphohydrolase: Plut_0445.
Pantetheine <=> Pantetheine 4'-phosphate. ATP + Pantetheine <=> ADP + Pantetheine 4'-phosphate (R02971, EC 2.7.1.33). Catalysed by type III pantothenate kinase: Plut_1408.
UDP-N-acetylmuramoyl-L-alanine <=> UDP-N-acetylmuramate. ATP + UDP-N-acetylmuramate + L-Alanine <=> ADP + Orthophosphate + UDP-N-acetylmuramoyl-L-alanine (R03193, EC 6.3.2.8). Catalysed by UDP-N-acetylmuramate--alanine ligase: Plut_2109.
O-Acetyl-L-homoserine <=> L-Cystathionine. O-Acetyl-L-homoserine + L-Cysteine <=> L-Cystathionine + Acetate (R03217, EC 2.5.1.48). Catalysed by cystathionine gamma-synthase: Plut_1548, Plut_1563.
4-Trimethylammoniobutanal <=> 4-Trimethylammoniobutanoate. 4-Trimethylammoniobutanal + NAD+ + H2O <=> 4-Trimethylammoniobutanoate + NADH + H+ (R03283, EC 1.2.1.3). Catalysed by aldehyde dehydrogenase (NAD+): Plut_0300.
2',3'-Cyclic AMP <=> 3'-AMP. 2',3'-Cyclic AMP + H2O <=> 3'-AMP (R03537, EC 3.1.4.16). Catalysed by 2',3'-cyclic-nucleotide 2'-phosphodiesterase: Plut_0460.
3'-AMP <=> Adenosine. 3'-AMP + H2O <=> Adenosine + Orthophosphate (R01562, EC 3.1.3.6). Catalysed by 5'/3'-nucleotidase: Plut_0361.
2',3'-Cyclic UMP <=> 3'-UMP. 2',3'-Cyclic UMP + H2O <=> 3'-UMP (R03538, EC 3.1.4.16). Catalysed by 2',3'-cyclic-nucleotide 2'-phosphodiesterase: Plut_0460.
3'-UMP <=> Uridine. 3'-UMP + H2O <=> Uridine + Orthophosphate (R01877, EC 3.1.3.6). Catalysed by 5'/3'-nucleotidase: Plut_0361.
Carbamate <=> Carbamoyl phosphate. ATP + Carbamate <=> ADP + Carbamoyl phosphate (R01395, EC 6.3.5.5). Catalysed by carbamoyl-phosphate synthase large subunit: Plut_1592, Plut_1651; carbamoyl-phosphate synthase small subunit: Plut_0156.
D-Allose 6-phosphate <=> D-Allulose 6-phosphate (R09030, EC 5.3.1.6). Catalysed by ribose 5-phosphate isomerase B: Plut_1017.
Glutaminyl-tRNA <=> L-Glutamyl-tRNA(Gln). Glutaminyl-tRNA + L-Glutamate + Orthophosphate + ADP <=> L-Glutamyl-tRNA(Gln) + L-Glutamine + ATP + H2O (R03905, EC 6.3.5.7). Catalysed by aspartyl-tRNA(Asn)/glutamyl-tRNA(Gln) amidotransferase subunit A: Plut_1749; aspartyl-tRNA(Asn)/glutamyl-tRNA(Gln) amidotransferase subunit B: Plut_0163; aspartyl-tRNA(Asn)/glutamyl-tRNA(Gln) amidotransferase subunit C: Plut_0337.
2',3'-Cyclic CMP <=> 3'-CMP. 2',3'-Cyclic CMP + H2O <=> 3'-CMP (R03929, EC 3.1.4.16). Catalysed by 2',3'-cyclic-nucleotide 2'-phosphodiesterase: Plut_0460.
3'-CMP <=> Cytidine. 3'-CMP + H2O <=> Cytidine + Orthophosphate (R02370, EC 3.1.3.6). Catalysed by 5'/3'-nucleotidase: Plut_0361.
5-Hydroxyindoleacetaldehyde <=> 5-Hydroxyindoleacetate. 5-Hydroxyindoleacetaldehyde + NAD+ + H2O <=> 5-Hydroxyindoleacetate + H+ + NADH (R04903, EC 1.2.1.3). Catalysed by aldehyde dehydrogenase (NAD+): Plut_0300.
L-Selenocysteine <=> L-Selenocystathionine. O-Phosphorylhomoserine + L-Selenocysteine <=> L-Selenocystathionine + Orthophosphate (R04944, EC 2.5.1.48). Catalysed by cystathionine gamma-synthase: Plut_1548, Plut_1563.
Selenohomocysteine <=> L-Selenomethionine. Selenohomocysteine + 5-Methyltetrahydropteroyltri-L-glutamate <=> L-Selenomethionine + Tetrahydropteroyltri-L-glutamate (R09365, EC 2.1.1.13). Catalysed by 5-methyltetrahydrofolate--homocysteine methyltransferase: Plut_0315.
L-Selenomethionine <=> Selenomethionyl-tRNA(Met). ATP + L-Selenomethionine + tRNA(Met) <=> AMP + Diphosphate + Selenomethionyl-tRNA(Met) (R04773, EC 6.1.1.10). Catalysed by methionyl-tRNA synthetase: Plut_1186.
L-Selenocysteine <=> L-Selenocystathionine. O-Succinyl-L-homoserine + L-Selenocysteine <=> L-Selenocystathionine + Succinate (R04946, EC 2.5.1.48). Catalysed by cystathionine gamma-synthase: Plut_1548, Plut_1563.
2',3'-Cyclic GMP <=> Guanosine 3'-phosphate. 2',3'-Cyclic GMP + H2O <=> Guanosine 3'-phosphate (R05135, EC 3.1.4.16). Catalysed by 2',3'-cyclic-nucleotide 2'-phosphodiesterase: Plut_0460.
Guanosine 3'-phosphate <=> Guanosine. Guanosine 3'-phosphate + H2O <=> Guanosine + Orthophosphate (R02148, EC 3.1.3.6). Catalysed by 5'/3'-nucleotidase: Plut_0361.
trans-3-Chloroacrylic acid <=> trans-3-Chloroallyl aldehyde. trans-3-Chloroallyl aldehyde + H2O <=> trans-3-Chloroacrylic acid + 2 H+ (R05237, EC 1.2.1.3). Catalysed by aldehyde dehydrogenase (NAD+): Plut_0300.
cis-3-Chloroacrylic acid <=> cis-3-Chloroallyl aldehyde. cis-3-Chloroallyl aldehyde + H2O <=> cis-3-Chloroacrylic acid + 2 H+ (R05238, EC 1.2.1.3). Catalysed by aldehyde dehydrogenase (NAD+): Plut_0300.
Chloroacetic acid <=> Chloroacetaldehyde. Chloroacetaldehyde + NAD+ + H2O <=> Chloroacetic acid + NADH + H+ (R05286, EC 1.2.1.3). Catalysed by aldehyde dehydrogenase (NAD+): Plut_0300.
(R)-Lipoate <=> Lipoyl-AMP. ATP + (R)-Lipoate <=> Diphosphate + Lipoyl-AMP (R07770, EC 6.3.1.20). Catalysed by lipoate---protein ligase: Plut_1329.
Chlorophyll b <=> Chlorophyllide b. Chlorophyllide b + Phytyl diphosphate <=> Chlorophyll b + Diphosphate (R09067, EC 2.5.1.62). Catalysed by chlorophyll/bacteriochlorophyll a synthase: Plut_0911, Plut_1605.
(S)-2-Aminobutanoate <=> 2-Oxobutanoate. (S)-2-Aminobutanoate + 2-Oxoglutarate <=> 2-Oxobutanoate + L-Glutamate (R10991, EC 2.6.1.42). Catalysed by branched-chain amino acid aminotransferase: Plut_1601.
(R)-Lipoate <=> Enzyme N6-(lipoyl)lysine. ATP + (R)-Lipoate + [Lipoyl-carrier protein]-L-lysine <=> Protein N6-(lipoyl)lysine + AMP + Diphosphate (R11143, EC 6.3.1.20). Catalysed by lipoate---protein ligase: Plut_1329.
H. pylori KDO2-lipid IVA <=> Stearoyl-KDO2-lipid IVA. Octadecanoyl-[acyl-carrier protein] + H. pylori KDO2-lipid IVA <=> Stearoyl-KDO2-lipid IVA + Acyl-carrier protein (R12193, EC 2.3.1.-). Catalysed by Kdo2-lipid IVA lauroyltransferase/acyltransferase: Plut_1802.
Acyl-[acyl-carrier protein] <=> Acyl phosphate. Acyl-[acyl-carrier protein] + Orthophosphate <=> Acyl phosphate + Acyl-carrier protein (R12240, EC 2.3.1.274). Catalysed by phosphate acyltransferase: Plut_0134.
(R)-Lipoate <=> Lipoylprotein. ATP + (R)-Lipoate + Glycine cleavage system H <=> Lipoylprotein + AMP + Diphosphate (R12433, EC 6.3.1.20). Catalysed by lipoate---protein ligase: Plut_1329.
Dihydrolipoate <=> Dihydrolipoyl-AMP. ATP + Dihydrolipoate <=> Dihydrolipoyl-AMP + Diphosphate (R12434). Catalysed by lipoate---protein ligase: Plut_1329.
Acyl-[acyl-carrier protein] + Malonyl-[acyl-carrier protein] <=> 3-Oxoacyl-[acyl-carrier protein] + CO2 + Acyl-carrier protein (R02768, EC 2.3.1.179). Catalysed by 3-oxoacyl-[acyl-carrier-protein] synthase II: Plut_0129.
Magnesium protoporphyrin monomethyl ester + S-Adenosyl-L-methionine + H2O <=> 13(1)-Hydroxy-magnesium-protoporphyrin IX 13-monomethyl ester + 5'-Deoxyadenosine + L-Methionine (R06268, EC 1.21.98.3). Catalysed by anaerobic magnesium-protoporphyrin IX monomethyl ester cyclase: Plut_0251.
13(1)-Hydroxy-magnesium-protoporphyrin IX 13-monomethyl ester + S-Adenosyl-L-methionine <=> 13(1)-Oxo-magnesium-protoporphyrin IX 13-monomethyl ester + 5'-Deoxyadenosine + L-Methionine (R06269, EC 1.21.98.3). Catalysed by anaerobic magnesium-protoporphyrin IX monomethyl ester cyclase: Plut_0251.
13(1)-Oxo-magnesium-protoporphyrin IX 13-monomethyl ester + S-Adenosyl-L-methionine <=> Divinylprotochlorophyllide + 5'-Deoxyadenosine + L-Methionine (R06270, EC 1.21.98.3). Catalysed by anaerobic magnesium-protoporphyrin IX monomethyl ester cyclase: Plut_0251.

## Other genes on the map
Plut_1070: ATP synthase F1, alpha subunit [K02111; EC 7.1.2.2, 7.2.2.1]
Plut_1985: ATP synthase F1 subcomplex alpha subunit [K02111; EC 7.1.2.2, 7.2.2.1]
Plut_0021: ATP synthase F1 subcomplex beta subunit [K02112; EC 7.1.2.2, 7.2.2.1]
Plut_1063: ATP synthase F1, beta subunit [K02112; EC 7.1.2.2, 7.2.2.1]
Plut_2095: ATP synthase F1 subcomplex delta subunit [K02113]
Plut_0020: ATP synthase F1 subcomplex epsilon subunit [K02114]
Plut_1064: ATP synthase F1, epsilon subunit [K02114]
Plut_1071: H(+)-transporting ATP synthase, subunit gamma [K02115]
Plut_1984: ATP synthase F1 subcomplex gamma subunit [K02115]
Plut_1718: cytochrome b-c complex, cytochrome b subunit [K02635]
Plut_1804: hypothetical protein [K02847; EC 2.4.99.26]
Plut_1800: LPS heptosyltransferase-like protein [K02849; EC 2.4.99.25]
Plut_2116: Peptidoglycan glycosyltransferase [K03587; EC 3.4.16.4]
Plut_1979: Monofunctional biosynthetic peptidoglycan transglycosylase [K03814; EC 2.4.99.28]
Plut_1582: NADH dehydrogenase [K03885; EC 1.6.5.9]
Plut_1945: Penicillin-binding protein 1A [K05366; EC 2.4.99.28, 3.4.16.4]
Plut_0571: peptidoglycan glycosyltransferase [K05515; EC 3.4.16.4]
Plut_0916: Serine-type D-Ala-D-Ala carboxypeptidase [K07258; EC 3.4.16.4]
Plut_1538: cytochrome c, putative [K08738]
Plut_1980: C-type cytochrome, putative [K08738]
Plut_0934: conserved hypothetical protein [K16937; EC 1.8.5.2]
Plut_0258: NAD-dependent epimerase/dehydratase family protein/3-beta hydroxysteroid dehydrogenase/isomerase family protein [K28561; EC 1.-.-.-]

Name of this pathway: Metabolic pathways - Pelodictyon luteolum
KEGG pathway plt01100

## Modules complete in this genome
Valine/isoleucine biosynthesis, pyruvate => valine / 2-oxobutanoate => isoleucine (M00019)
Cysteine biosynthesis, serine => cysteine (M00021)
Tryptophan biosynthesis, chorismate => tryptophan (M00023)
C10-C20 isoprenoid biosynthesis, bacteria (M00364)
Ornithine biosynthesis, glutamate => ornithine (M00028)
Adenine ribonucleotide biosynthesis, IMP => ADP,ATP (M00049)
Guanine ribonucleotide biosynthesis, IMP => GDP,GTP (M00050)
Pyrimidine ribonucleotide biosynthesis, UMP => UDP/UTP,CDP/CTP (M00052)
beta-Oxidation, acyl-CoA synthesis (M00086)
CMP-KDO biosynthesis, ribulose-5P => CMP-KDO (M00063)
ADP-LDmanHep biosynthesis, sedoheptulose-7P => ADP-LDmanHep (M00064)
Citrate cycle, first carbon oxidation, oxaloacetate => 2-oxoglutarate (M00010)
Citrate cycle, second carbon oxidation, 2-oxoglutarate => oxaloacetate (M00011)
Gluconeogenesis, oxaloacetate => fructose-6P (M00003)
Pentose phosphate pathway (Pentose phosphate cycle) (M00004)
PRPP biosynthesis, ribose-5P => PRPP (M00005)
Pentose phosphate pathway, oxidative phase, glucose-6P => ribulose-5P (M00006)
NAD biosynthesis, aspartate => quinolinate => NAD (M00115)
Menaquinone biosynthesis, chorismate (+ polyprenyl-PP) => menaquinol (M00116)
Pentose phosphate pathway, non-oxidative phase, fructose-6P => ribose-5P (M00007)
Citrate cycle (TCA cycle, Krebs cycle) (M00009)
Proline biosynthesis, glutamate => proline (M00015)
Threonine biosynthesis, aspartate => homoserine => threonine (M00018)
Coenzyme A biosynthesis, pantothenate => CoA (M00120)
Biotin biosynthesis, pimeloyl-ACP/CoA => biotin (M00123)
C5 isoprenoid biosynthesis, non-mevalonate pathway (M00096)
Reductive citrate cycle (Arnon-Buchanan cycle) (M00173)
Glycine cleavage system (M00621)
F-type ATPase, prokaryotes and chloroplasts (M00157)
Phosphate acetyltransferase-acetate kinase pathway, acetyl-CoA => acetate (M00579)
Leucine biosynthesis, 2-oxoisovalerate => 2-oxoisocaproate (M00432)
Fatty acid biosynthesis, initiation (M00082)
Fatty acid biosynthesis, elongation (M00083)
CAM (Crassulacean acid metabolism), dark (M00168)
Pyruvate oxidation, pyruvate => acetyl-CoA (M00307)
Phosphatidylethanolamine (PE) biosynthesis, PA => PS => PE (M00093)
Nitrogen fixation, nitrogen => ammonia (M00175)
L-threo-Tetrahydrobiopterin biosynthesis, GTP => L-threo-BH4 (M00843)
Arginine biosynthesis, ornithine => arginine (M00844)
dTDP-L-Rha biosynthesis, Glc-1P => dTDP-L-Rha (M00793)
GDP-L-Fuc biosynthesis, GDP-Man => GDP-L-Fuc (M01016)
PreQ1 biosynthesis, GTP => 7-Aminomethyl-7-deazaguanine (M00988)
UDP-GlcA/GalA biosynthesis, UDP-Glc => UDP-GlcA => UDP-GalA (M00999)
UDP-QuiNAc biosynthesis, UDP-GlcNAc => UDP-QuiNAc (M01009)
GDP-Man biosynthesis, Fru-6P => GDP-Man (M01000)

## Related pathways
Glycolysis / Gluconeogenesis; Citrate cycle (TCA cycle); Pentose phosphate pathway; Pentose and glucuronate interconversions; Fructose and mannose metabolism; Galactose metabolism; Ascorbate and aldarate metabolism; Fatty acid biosynthesis; Fatty acid degradation; Mycolic acid biosynthesis; Ubiquinone and other terpenoid-quinone biosynthesis; Oxidative phosphorylation; Arginine biosynthesis; Purine metabolism; Pyrimidine metabolism; Alanine, aspartate and glutamate metabolism; Glycine, serine and threonine metabolism; Monobactam biosynthesis; Cysteine and methionine metabolism; Valine, leucine and isoleucine degradation; Valine, leucine and isoleucine biosynthesis; Lysine biosynthesis; Lysine degradation; Arginine and proline metabolism; Carbapenem biosynthesis; Histidine metabolism; Tyrosine metabolism; Phenylalanine metabolism; Tryptophan metabolism; Phenylalanine, tyrosine and tryptophan biosynthesis; Novobiocin biosynthesis; beta-Alanine metabolism; Taurine and hypotaurine metabolism; Selenocompound metabolism; D-Amino acid metabolism; Glutathione metabolism; Starch and sucrose metabolism; Amino sugar and nucleotide sugar metabolism; Streptomycin biosynthesis; Polyketide sugar unit biosynthesis; Acarbose and validamycin biosynthesis; Lipopolysaccharide biosynthesis; O-Antigen nucleotide sugar biosynthesis; Exopolysaccharide biosynthesis; Peptidoglycan biosynthesis; Teichoic acid biosynthesis; Glycerolipid metabolism; Inositol phosphate metabolism; Glycerophospholipid metabolism; Pyruvate metabolism; Chloroalkane and chloroalkene degradation; Glyoxylate and dicarboxylate metabolism; Nitrotoluene degradation; Propanoate metabolism; Butanoate metabolism; C5-Branched dibasic acid metabolism; One carbon pool by folate; Methane metabolism; Carbon fixation by Calvin cycle; Other carbon fixation pathways; Thiamine metabolism; Riboflavin metabolism; Vitamin B6 metabolism; Nicotinate and nicotinamide metabolism; Pantothenate and CoA biosynthesis; Biotin metabolism; Lipoic acid metabolism; Folate biosynthesis; Porphyrin metabolism; Terpenoid backbone biosynthesis; Carotenoid biosynthesis; Nitrogen metabolism; Sulfur metabolism
